A KEGG organism pathway
Organism: Helicobacter suis (Prokaryotes > Bacteria > Campylobacterota > Helicobacter) (part 2 of 2)
The steps and any description are KEGG's general ones. This genome's genes are matched to them by orthology.

[Further reactions]
* trans,trans-Farnesyl diphosphate <=> all-trans-Octaprenyl diphosphate. trans,trans-Farnesyl diphosphate + 5 Isopentenyl diphosphate <=> all-trans-Octaprenyl diphosphate + 5 Diphosphate (R09248, EC 2.5.1.90). Catalysed by octaprenyl-diphosphate synthase: ispB (NHP194022_13340).
* Acyl-carrier protein + Malonyl-CoA <=> Malonyl-[acyl-carrier protein]. Malonyl-CoA + Acyl-carrier protein <=> CoA + Malonyl-[acyl-carrier protein] (R01626, EC 2.3.1.39). Catalysed by [acyl-carrier-protein] S-malonyltransferase: fabD (NHP194022_04420).
* Acetyl-CoA <=> Malonyl-CoA. ATP + Acetyl-CoA + HCO3- <=> ADP + Orthophosphate + Malonyl-CoA (R00742, EC 6.4.1.2). Catalysed by acetyl-CoA carboxylase, biotin carboxylase subunit: accC (NHP194022_00280); acetyl-CoA carboxylase carboxyl transferase subunit alpha: accA (NHP194022_04830); acetyl-CoA carboxylase carboxyl transferase subunit beta: accD (NHP194022_14990); acetyl-CoA carboxylase biotin carboxyl carrier protein: accB (NHP194022_00270).
* Acetaldehyde <=> Acetate. Acetaldehyde + NADP+ + H2O <=> Acetate + NADPH + H+ (R00711, EC 1.2.1.-). Catalysed by aldehyde dehydrogenase: aldA (NHP194022_02540).
* Malonyl-CoA <=> Dodecanoyl-[acyl-carrier protein]. Malonyl-CoA + Acetyl-CoA <=> Dodecanoyl-[acyl-carrier protein] (R11671). Catalysed by 3-oxoacyl-[acyl-carrier protein] reductase: fabG (NHP194022_04800); [acyl-carrier-protein] S-malonyltransferase: fabD.
* L-Aspartate <=> Oxaloacetate. L-Aspartate + 2-Oxoglutarate <=> Oxaloacetate + L-Glutamate (R00355, EC 2.6.1.1). Catalysed by aspartate aminotransferase: aspB.
* Pyruvate <=> Phosphoenolpyruvate. ATP + Pyruvate + H2O <=> AMP + Phosphoenolpyruvate + Orthophosphate (R00199, EC 2.7.9.2). Catalysed by pyruvate, water dikinase: ppsA (NHP194022_04570).
* Pyruvate <=> Acetyl-CoA. 2 Reduced ferredoxin + Acetyl-CoA + CO2 + 2 H+ <=> 2 Oxidized ferredoxin + Pyruvate + CoA (R01196, EC 1.2.7.1, 1.2.7.11). Catalysed by pyruvate ferredoxin oxidoreductase alpha subunit: porA (NHP194022_07630); pyruvate ferredoxin oxidoreductase beta subunit: porB (NHP194022_07620); pyruvate ferredoxin oxidoreductase delta subunit: porD (NHP194022_07640); pyruvate ferredoxin oxidoreductase gamma subunit: porG (NHP194022_07650); 2-oxoglutarate/2-oxoacid ferredoxin oxidoreductase subunit alpha: oorA (NHP194022_07160); 2-oxoglutarate/2-oxoacid ferredoxin oxidoreductase subunit beta: oorB (NHP194022_07170).
* 4-Coumarate <=> 4-Hydroxystyrene. 4-Coumarate <=> 4-Hydroxystyrene + CO2 (R02952, EC 4.1.1.102). Catalysed by flavin prenyltransferase: paaD.
* L-Tyrosine <=> 3-(4-Hydroxyphenyl)pyruvate. L-Tyrosine + 2-Oxoglutarate <=> 3-(4-Hydroxyphenyl)pyruvate + L-Glutamate (R00734, EC 2.6.1.1). Catalysed by aspartate aminotransferase: aspB.
* Dimethylallyl diphosphate <=> tRNA containing 6-isopentenyladenosine. Dimethylallyl diphosphate + tRNA adenine <=> Diphosphate + tRNA containing 6-isopentenyladenosine (R01122, EC 2.5.1.75). Catalysed by tRNA dimethylallyltransferase: miaA (NHP194022_02480).
* Dimethylallyl diphosphate <=> 1-Hydroxy-2-methyl-2-butenyl 4-diphosphate. Dimethylallyl diphosphate + 2 Oxidized ferredoxin + H2O <=> 1-Hydroxy-2-methyl-2-butenyl 4-diphosphate + 2 Reduced ferredoxin + 2 H+ (R08210, EC 1.17.7.4). Catalysed by 4-hydroxy-3-methylbut-2-en-1-yl diphosphate reductase: ispH.
* Chorismate <=> 3-[(1-Carboxyvinyl)oxy]benzoate. Chorismate <=> 3-[(1-Carboxyvinyl)oxy]benzoate + H2O (R10666, EC 4.2.1.151). Catalysed by chorismate dehydratase: mqnA (NHP194022_05540).
* 3-[(1-Carboxyvinyl)oxy]benzoate <=> 6-Amino-6-deoxyfutalosine. S-Adenosyl-L-methionine + 3-[(1-Carboxyvinyl)oxy]benzoate + H2O <=> 6-Amino-6-deoxyfutalosine + L-Methionine + HCO3- (R10667, EC 2.5.1.120). Catalysed by aminodeoxyfutalosine synthase: mqnE (NHP194022_16570).
* 6-Amino-6-deoxyfutalosine <=> Dehypoxanthine futalosine. 6-Amino-6-deoxyfutalosine + H2O <=> Dehypoxanthine futalosine + Adenine (R10668, EC 3.2.2.30). Catalysed by adenosylhomocysteine/aminodeoxyfutalosine nucleosidase: mtnN (NHP194022_12380).
* Dehypoxanthine futalosine <=> Cyclic dehypoxanthine futalosine. Dehypoxanthine futalosine + S-Adenosyl-L-methionine <=> Cyclic dehypoxanthine futalosine + 5'-Deoxyadenosine + L-Methionine (R08588, EC 1.21.98.1). Catalysed by cyclic dehypoxanthinyl futalosine synthase: NHP194022_16550.
* Cyclic dehypoxanthine futalosine <=> 1,4-Dihydroxy-6-naphthoate. Cyclic dehypoxanthine futalosine <=> 1,4-Dihydroxy-6-naphthoate + Glycerone (R08589, EC 4.1.99.29). Catalysed by 5,8-dihydroxy-2-naphthoate synthase: NHP194022_04280.
* 6-Amino-6-deoxyfutalosine <=> Futalosine. 6-Amino-6-deoxyfutalosine + H2O <=> Futalosine + Ammonia (R10695, EC 3.5.4.40). Catalysed by aminodeoxyfutalosine deaminase: add (NHP194022_14400).
* 2-Oxoglutarate <=> Succinyl-CoA. 2 Reduced ferredoxin + Succinyl-CoA + CO2 + 2 H+ <=> 2 Oxidized ferredoxin + 2-Oxoglutarate + CoA (R01197, EC 1.2.7.11, 1.2.7.3). Catalysed by 2-oxoglutarate/2-oxoacid ferredoxin oxidoreductase subunit alpha: oorA; 2-oxoglutarate/2-oxoacid ferredoxin oxidoreductase subunit beta: oorB; 2-oxoglutarate ferredoxin oxidoreductase subunit delta: oorD (NHP194022_07150); 2-oxoglutarate ferredoxin oxidoreductase subunit gamma: oorC (NHP194022_07180).
* Uroporphyrinogen I <=> Coproporphyrinogen I. Uroporphyrinogen I <=> Coproporphyrinogen I + 4 CO2 (R04972, EC 4.1.1.37). Catalysed by uroporphyrinogen decarboxylase: hemE.
* Heme <=> Biliverdin-IX-delta. Heme + 3 Reduced acceptor + 3 Oxygen <=> Biliverdin-IX-delta + CO + Fe2+ + 3 Acceptor + 3 H2O (R11816, EC 1.14.99.58). Catalysed by heme oxygenase (biliverdin-IX-beta and delta-forming): hugZ (NHP194022_07410).
* 3-Phospho-D-glycerate <=> 3-Phospho-D-glyceroyl phosphate. ATP + 3-Phospho-D-glycerate <=> ADP + 3-Phospho-D-glyceroyl phosphate (R01512, EC 2.7.2.3). Catalysed by phosphoglycerate kinase: pgk (NHP194022_12560).
* 3-Phospho-D-glycerate <=> 3-Phosphonooxypyruvate. 3-Phospho-D-glycerate + NAD+ <=> 3-Phosphonooxypyruvate + NADH + H+ (R01513, EC 1.1.1.95). Catalysed by D-3-phosphoglycerate dehydrogenase / 2-oxoglutarate reductase: serA (NHP194022_09020).
* L-Serine <=> Pyruvate. L-Serine <=> Pyruvate + Ammonia (R00220, EC 4.3.1.17). Catalysed by L-serine dehydratase: sdaA (NHP194022_06240).
* L-Serine <=> O-Phospho-L-serine. O-Phospho-L-serine + H2O <=> L-Serine + Orthophosphate (R00582, EC 3.1.3.3). Catalysed by phosphoserine phosphatase: serB (NHP194022_07760).
* L-Cystathionine <=> L-Homocysteine. L-Cystathionine + H2O <=> L-Homocysteine + Ammonia + Pyruvate (R01286, EC 4.4.1.13). Catalysed by cysteine-S-conjugate beta-lyase: metB (NHP194022_07880).
* 2-Oxo-5-methylthiopentanoic acid <=> Homomethionine. 2-Oxo-5-methylthiopentanoic acid + L-Amino acid <=> Homomethionine + 2-Oxo acid (R08622, EC 2.6.1.-). Catalysed by branched-chain amino acid aminotransferase: ilvE.
* D-Glycerate <=> 2-Phospho-D-glycerate. D-Glycerate + ATP <=> 2-Phospho-D-glycerate + ADP (R08572, EC 2.7.1.165). Catalysed by glycerate 2-kinase: NHP194022_16980.
* 2-Phospho-D-glycerate <=> Phosphoenolpyruvate. 2-Phospho-D-glycerate <=> Phosphoenolpyruvate + H2O (R00658, EC 4.2.1.11). Catalysed by enolase 1/2/3: eno (NHP194022_04900).
* 2-Phospho-D-glycerate <=> 3-Phospho-D-glycerate (R01518, EC 5.4.2.12). Catalysed by 2,3-bisphosphoglycerate-independent phosphoglycerate mutase: pgm (NHP194022_02310).
* Ammonia <=> L-Glutamine. L-Glutamine + H2O <=> L-Glutamate + Ammonia (R00256, EC 6.3.5.5). Catalysed by carbamoyl-phosphate synthase large subunit: NHP194022_07900, NHP194022_07910; carbamoyl-phosphate synthase small subunit: pyrAa.
* L-Proline <=> (S)-1-Pyrroline-5-carboxylate. L-Proline + NAD+ <=> (S)-1-Pyrroline-5-carboxylate + NADH + H+ (R01248, EC 1.5.1.2). Catalysed by pyrroline-5-carboxylate reductase: proC (NHP194022_11570).
* L-Proline <=> (S)-1-Pyrroline-5-carboxylate. L-Proline + NADP+ <=> (S)-1-Pyrroline-5-carboxylate + NADPH + H+ (R01251, EC 1.5.1.2). Catalysed by pyrroline-5-carboxylate reductase: proC.
* L-Proline <=> (S)-1-Pyrroline-5-carboxylate. L-Proline + Quinone <=> (S)-1-Pyrroline-5-carboxylate + Hydroquinone (R01253, EC 1.5.5.2). Catalysed by RHH-type transcriptional regulator, proline utilization regulon repressor / proline dehydrogenase / delta 1-pyrroline-5-carboxylate dehydrogenase: putA (NHP194022_08290).
* CDP-diacylglycerol <=> Phosphatidylserine. CDP-diacylglycerol + L-Serine <=> CMP + Phosphatidylserine (R01800, EC 2.7.8.8). Catalysed by CDP-diacylglycerol---serine O-phosphatidyltransferase: pssA (NHP194022_10770).
* Phosphatidylserine <=> Phosphatidylethanolamine. Phosphatidylserine <=> Phosphatidylethanolamine + CO2 (R02055, EC 4.1.1.65). Catalysed by phosphatidylserine decarboxylase: psd (NHP194022_02780).
* Phosphatidate <=> CDP-diacylglycerol. CTP + Phosphatidate <=> Diphosphate + CDP-diacylglycerol (R01799, EC 2.7.7.41). Catalysed by phosphatidate cytidylyltransferase: cdsA (NHP194022_02030).
* Phosphatidate <=> 1-Acyl-sn-glycerol 3-phosphate. Phosphatidate + CoA <=> 1-Acyl-sn-glycerol 3-phosphate + Acyl-CoA (R02241, EC 2.3.1.51). Catalysed by 1-acyl-sn-glycerol-3-phosphate acyltransferase: plsC (NHP194022_07460).
* 1,2-Diacyl-sn-glycerol <=> Phosphatidate. ATP + 1,2-Diacyl-sn-glycerol <=> ADP + Phosphatidate (R02240, EC 2.7.1.107). Catalysed by diacylglycerol kinase (ATP): dgkA (NHP194022_13880).
* Phosphatidylcholine <=> (9Z,12Z,15Z)-Octadecatrienoic acid. Phosphatidylcholine + H2O <=> 1-Acyl-sn-glycero-3-phosphocholine + (9Z,12Z,15Z)-Octadecatrienoic acid (R07859, EC 3.1.1.4). Catalysed by phospholipase A1/A2: NHP194022_05470.
* Phosphatidylcholine <=> (9Z,12Z,15Z)-Octadecatrienoic acid. Phosphatidylcholine + H2O <=> 2-Acyl-sn-glycero-3-phosphocholine + (9Z,12Z,15Z)-Octadecatrienoic acid (R07860, EC 3.1.1.32). Catalysed by phospholipase A1/A2: NHP194022_05470.
* ADP <=> ATP. ATP + NDP <=> ADP + Nucleoside triphosphate (R00331, EC 2.7.4.6). Catalysed by nucleoside-diphosphate kinase: ndk (NHP194022_08130).
* S-Adenosylmethioninamine + Putrescine <=> Spermidine. S-Adenosylmethioninamine + Putrescine <=> 5'-Methylthioadenosine + Spermidine (R01920, EC 2.5.1.16). Catalysed by spermidine synthase: speE (NHP194022_16900).
* sn-Glycerol 3-phosphate <=> Glycerone phosphate. sn-Glycerol 3-phosphate + NAD+ <=> Glycerone phosphate + NADH + H+ (R00842, EC 1.1.1.94). Catalysed by glycerol-3-phosphate dehydrogenase (NAD(P)+): gpsA (NHP194022_02380).
* sn-Glycerol 3-phosphate <=> Glycerone phosphate. sn-Glycerol 3-phosphate + NADP+ <=> Glycerone phosphate + NADPH + H+ (R00844, EC 1.1.1.94). Catalysed by glycerol-3-phosphate dehydrogenase (NAD(P)+): gpsA.
* sn-Glycerol 3-phosphate <=> 1-Acyl-sn-glycerol 3-phosphate. Acyl phosphate + sn-Glycerol 3-phosphate <=> 1-Acyl-sn-glycerol 3-phosphate + Orthophosphate (R12241, EC 2.3.1.275). Catalysed by acyl phosphate:glycerol-3-phosphate acyltransferase: plsY (NHP194022_03910).
* D-Ribulose 5-phosphate <=> D-Xylulose 5-phosphate (R01529, EC 5.1.3.1). Catalysed by ribulose-phosphate 3-epimerase: rpe (NHP194022_12640).
* 2-Polyprenyl-6-methoxy-1,4-benzoquinone <=> 2-Polyprenyl-3-methyl-6-methoxy-1,4-benzoquinone. 2-Polyprenyl-6-methoxy-1,4-benzoquinone + S-Adenosyl-L-methionine <=> 2-Polyprenyl-3-methyl-6-methoxy-1,4-benzoquinone + S-Adenosyl-L-homocysteine (R08774). Catalysed by demethylmenaquinone methyltransferase / 2-methoxy-6-polyprenyl-1,4-benzoquinol methylase: ubiE.
* D-Fructose 1,6-bisphosphate <=> Glycerone phosphate + D-Glyceraldehyde 3-phosphate (R01068, EC 4.1.2.13). Catalysed by fructose-bisphosphate aldolase, class II: fba (NHP194022_11830).
* D-Glyceraldehyde 3-phosphate <=> Glycerone phosphate (R01015, EC 5.3.1.1). Catalysed by triosephosphate isomerase (TIM): tpiA (NHP194022_14140).
* D-Glyceraldehyde 3-phosphate <=> 3-Phospho-D-glyceroyl phosphate. D-Glyceraldehyde 3-phosphate + Orthophosphate + NAD+ <=> 3-Phospho-D-glyceroyl phosphate + NADH + H+ (R01061, EC 1.2.1.12). Catalysed by glyceraldehyde 3-phosphate dehydrogenase (phosphorylating): gapAS (NHP194022_12420), gap (NHP194022_12550).
* D-Glyceraldehyde 3-phosphate + D-Fructose 6-phosphate <=> D-Erythrose 4-phosphate + D-Xylulose 5-phosphate. D-Fructose 6-phosphate + D-Glyceraldehyde 3-phosphate <=> D-Erythrose 4-phosphate + D-Xylulose 5-phosphate (R01067, EC 2.2.1.1). Catalysed by transketolase: tktA (NHP194022_01570).
* D-Glyceraldehyde 3-phosphate + Sedoheptulose 7-phosphate <=> D-Xylulose 5-phosphate + D-Ribose 5-phosphate. Sedoheptulose 7-phosphate + D-Glyceraldehyde 3-phosphate <=> D-Ribose 5-phosphate + D-Xylulose 5-phosphate (R01641, EC 2.2.1.1). Catalysed by transketolase: tktA.
* D-Ribose 5-phosphate <=> 5-Phospho-alpha-D-ribose 1-diphosphate. ATP + D-Ribose 5-phosphate <=> AMP + 5-Phospho-alpha-D-ribose 1-diphosphate (R01049, EC 2.7.6.1). Catalysed by ribose-phosphate pyrophosphokinase: prsA (NHP194022_15190).
* D-Ribose 5-phosphate <=> D-Ribulose 5-phosphate (R01056, EC 5.3.1.6). Catalysed by ribose 5-phosphate isomerase B: lacA (NHP194022_15320).
* D-Glyceraldehyde 3-phosphate + Sedoheptulose 7-phosphate <=> D-Erythrose 4-phosphate + D-Fructose 6-phosphate. Sedoheptulose 7-phosphate + D-Glyceraldehyde 3-phosphate <=> D-Erythrose 4-phosphate + D-Fructose 6-phosphate (R08575, EC 2.2.1.2). Catalysed by transaldolase: tal (NHP194022_11250).
* D-Fructose 6-phosphate <=> D-Fructose 1,6-bisphosphate. D-Fructose 1,6-bisphosphate + H2O <=> D-Fructose 6-phosphate + Orthophosphate (R00762, EC 3.1.3.11). Catalysed by fructose-1,6-bisphosphatase I: fbp (NHP194022_02300).
* Indole <=> L-Tryptophan. L-Serine + Indole <=> L-Tryptophan + H2O (R00674, EC 4.2.1.20). Catalysed by tryptophan synthase alpha chain: trpA; tryptophan synthase beta chain: trpB.
* L-Arginine <=> Urea + L-Ornithine. L-Arginine + H2O <=> L-Ornithine + Urea (R00551, EC 3.5.3.1). Catalysed by arginase: rocF (NHP194022_05700).
* L-Arginine <=> Agmatine. L-Arginine <=> Agmatine + CO2 (R00566, EC 4.1.1.19). Catalysed by arginine decarboxylase: speA (NHP194022_10960).
* Agmatine <=> N-Carbamoylputrescine. Agmatine + H2O <=> N-Carbamoylputrescine + Ammonia (R01416, EC 3.5.3.12). Catalysed by agmatine deiminase: NHP194022_07780.
* Agmatine <=> N1-[(S)-3-amino-3-carboxypropyl]agmatine. N1-[(S)-3-amino-3-carboxypropyl]agmatine + NADP+ + H2O <=> Agmatine + L-Aspartate 4-semialdehyde + NADPH + H+ (R13291, EC 1.5.1.55). Catalysed by carboxyaminopropylagmatine dehydrogenase: NHP194022_08760.
* N1-[(S)-3-amino-3-carboxypropyl]agmatine <=> N1-(3-Aminopropyl)agmatine. N1-[(S)-3-amino-3-carboxypropyl]agmatine <=> N1-(3-Aminopropyl)agmatine + CO2 (R13284, EC 4.1.1.127). Catalysed by carboxyaminopropylagmatine decarboxylase: NHP194022_15250.
* Prephenate <=> 3-(4-Hydroxyphenyl)pyruvate. Prephenate + NAD+ <=> 3-(4-Hydroxyphenyl)pyruvate + CO2 + NADH + H+ (R01728, EC 1.3.1.12). Catalysed by prephenate dehydrogenase: tyrA (NHP194022_11610).
* Isocitrate <=> Oxalosuccinate. Isocitrate + NADP+ <=> Oxalosuccinate + NADPH + H+ (R01899, EC 1.1.1.42). Catalysed by isocitrate dehydrogenase: icd (NHP194022_04010).
* Oxalosuccinate <=> 2-Oxoglutarate. Oxalosuccinate <=> 2-Oxoglutarate + CO2 (R00268, EC 1.1.1.42). Catalysed by isocitrate dehydrogenase: icd.
* (S)-Malate <=> Oxaloacetate. (S)-Malate + Quinone <=> Oxaloacetate + Hydroquinone (R00361, EC 1.1.5.4). Catalysed by malate dehydrogenase (quinone): mqo (NHP194022_11640).
* (S)-Malate <=> Fumarate. (S)-Malate <=> Fumarate + H2O (R01082, EC 4.2.1.2). Catalysed by fumarate hydratase, class II: fumC (NHP194022_15940).
* D-Glucose 1-phosphate <=> alpha-D-Glucose 6-phosphate (R00959, EC 5.4.2.2). Catalysed by phosphomannomutase / phosphoglucomutase: algC.
* alpha-D-Glucose 6-phosphate <=> beta-D-Glucose 6-phosphate (R02739, EC 5.3.1.9). Catalysed by glucose-6-phosphate isomerase: pgi (NHP194022_01400).
* alpha-D-Glucose 6-phosphate <=> beta-D-Fructose 6-phosphate (R02740, EC 5.3.1.9). Catalysed by glucose-6-phosphate isomerase: pgi.
* alpha-D-Glucose 6-phosphate <=> D-Fructose 6-phosphate (R13199, EC 5.3.1.9). Catalysed by glucose-6-phosphate isomerase: pgi.
* D-Glucose 1-phosphate <=> D-Glucose 6-phosphate (R08639, EC 5.4.2.2). Catalysed by phosphomannomutase / phosphoglucomutase: algC.
* D-Glucose 6-phosphate <=> D-Fructose 6-phosphate (R00771, EC 5.3.1.9). Catalysed by glucose-6-phosphate isomerase: pgi.
* Succinate <=> Fumarate. Quinone + Succinate <=> Hydroquinone + Fumarate (R02164, EC 1.3.5.1). Catalysed by succinate dehydrogenase flavoprotein subunit: frdA (NHP194022_14120); succinate dehydrogenase iron-sulfur subunit: frdB (NHP194022_14110); succinate dehydrogenase subunit C: frdC (NHP194022_14130).
* Fe-coproporphyrin III <=> Coproporphyrin III. Fe-coproporphyrin III + 2 H+ <=> Coproporphyrin III + Fe2+ (R11329, EC 4.99.1.9). Catalysed by protoporphyrin/coproporphyrin ferrochelatase: hemH.
* Aminofructose 6-phosphate <=> Iminoerythrose 4-phosphate. Aminofructose 6-phosphate + D-Ribose 5-phosphate <=> Iminoerythrose 4-phosphate + Sedoheptulose 7-phosphate (R06590, EC 2.2.1.1). Catalysed by transketolase: tktA.
* AMP <=> ADP. ATP + AMP <=> 2 ADP (R00127, EC 2.7.4.3). Catalysed by adenylate kinase: adk (NHP194022_09310).
* IMP <=> Xanthosine 5'-phosphate. IMP + NAD+ + H2O <=> Xanthosine 5'-phosphate + NADH + H+ (R01130, EC 1.1.1.205). Catalysed by IMP dehydrogenase: guaB (NHP194022_16930).
* Xanthosine 5'-phosphate <=> Xanthine. Xanthosine 5'-phosphate + Diphosphate <=> Xanthine + 5-Phospho-alpha-D-ribose 1-diphosphate (R02142, EC 2.4.2.22). Catalysed by xanthine phosphoribosyltransferase: gpt (NHP194022_07990).
* Xanthosine 5'-phosphate <=> Xanthosine. Xanthosine 5'-phosphate + H2O <=> Xanthosine + Orthophosphate (R02719, EC 3.1.3.5). Catalysed by 5'/3'-nucleotidase: surE (NHP194022_03370).
* L-Asparagine <=> L-Aspartate. L-Asparagine + H2O <=> L-Aspartate + Ammonia (R00485, EC 3.5.1.1). Catalysed by L-asparaginase: NHP194022_03870, NHP194022_14820.
* Ethanol <=> Acetaldehyde. Ethanol + NADP+ <=> Acetaldehyde + NADPH + H+ (R00746, EC 1.1.1.2). Catalysed by alcohol dehydrogenase (NADP+): cad_2 (NHP194022_12360).
* Ethanol <=> Acetaldehyde. Ethanol + NAD+ <=> Acetaldehyde + NADH + H+ (R00754, EC 1.1.1.1). Catalysed by alcohol dehydrogenase, propanol-preferring: cad_1 (NHP194022_02550).
* 5-Phosphoribosylamine <=> 5-Phospho-alpha-D-ribose 1-diphosphate. 5-Phosphoribosylamine + Diphosphate + L-Glutamate <=> L-Glutamine + 5-Phospho-alpha-D-ribose 1-diphosphate + H2O (R01072, EC 2.4.2.14). Catalysed by amidophosphoribosyltransferase: purF (NHP194022_01700).
* L-Leucine <=> 4-Methyl-2-oxopentanoate. L-Leucine + 2-Oxoglutarate <=> 4-Methyl-2-oxopentanoate + L-Glutamate (R01090, EC 2.6.1.42). Catalysed by branched-chain amino acid aminotransferase: ilvE.
* Apo-[acyl-carrier protein] <=> Acyl-carrier protein. CoA + Apo-[acyl-carrier protein] <=> Adenosine 3',5'-bisphosphate + Acyl-carrier protein (R01625, EC 2.7.8.7). Catalysed by holo-[acyl-carrier protein] synthase: acpS (NHP194022_05940).
* 5-Phosphoribosylamine <=> 5'-Phosphoribosylglycinamide. ATP + 5-Phosphoribosylamine + Glycine <=> ADP + Orthophosphate + 5'-Phosphoribosylglycinamide (R04144, EC 6.3.4.13). Catalysed by phosphoribosylamine---glycine ligase: purD (NHP194022_15650).
* 5'-Phosphoribosylglycinamide <=> 5'-Phosphoribosyl-N-formylglycinamide. 10-Formyltetrahydrofolate + 5'-Phosphoribosylglycinamide <=> Tetrahydrofolate + 5'-Phosphoribosyl-N-formylglycinamide (R04325, EC 2.1.2.2). Catalysed by phosphoribosylglycinamide formyltransferase 1: purN (NHP194022_10330).
* 5'-Phosphoribosyl-N-formylglycinamide <=> 2-(Formamido)-N1-(5'-phosphoribosyl)acetamidine. ATP + 5'-Phosphoribosyl-N-formylglycinamide + L-Glutamine + H2O <=> ADP + Orthophosphate + 2-(Formamido)-N1-(5'-phosphoribosyl)acetamidine + L-Glutamate (R04463, EC 6.3.5.3). Catalysed by phosphoribosylformylglycinamidine synthase subunit PurL: purL (NHP194022_09770).
* 2-(Formamido)-N1-(5'-phosphoribosyl)acetamidine <=> Aminoimidazole ribotide. ATP + 2-(Formamido)-N1-(5'-phosphoribosyl)acetamidine <=> ADP + Orthophosphate + Aminoimidazole ribotide (R04208, EC 6.3.3.1). Catalysed by phosphoribosylformylglycinamidine cyclo-ligase: purM (NHP194022_09440).
* 1-(5'-Phosphoribosyl)-5-amino-4-(N-succinocarboxamide)-imidazole <=> 1-(5'-Phosphoribosyl)-5-amino-4-imidazolecarboxamide. 1-(5'-Phosphoribosyl)-5-amino-4-(N-succinocarboxamide)-imidazole <=> Fumarate + 1-(5'-Phosphoribosyl)-5-amino-4-imidazolecarboxamide (R04559, EC 4.3.2.2). Catalysed by adenylosuccinate lyase: purB (NHP194022_07610).
* 2-Octaprenyl-6-methoxy-1,4-benzoquinone <=> 2-Octaprenyl-3-methyl-6-methoxy-1,4-benzoquinone. 2-Octaprenyl-6-methoxy-1,4-benzoquinone + S-Adenosyl-L-methionine <=> 2-Octaprenyl-3-methyl-6-methoxy-1,4-benzoquinone + S-Adenosyl-L-homocysteine (R04990). Catalysed by demethylmenaquinone methyltransferase / 2-methoxy-6-polyprenyl-1,4-benzoquinol methylase: ubiE.
* UDP-glucose <=> D-Glucose 1-phosphate. UTP + D-Glucose 1-phosphate <=> Diphosphate + UDP-glucose (R00289, EC 2.7.7.9). Catalysed by UTP--glucose-1-phosphate uridylyltransferase: galU (NHP194022_13630).

[Other genes on the map]
* plsX (NHP194022_08100): Fatty acid/phospholipid synthesis protein PlsX [K03621; EC 2.3.1.274]
* NHP194022_10940: Carbon-nitrogen hydrolase [K12251; EC 3.5.1.53]

The pathway described above: Biosynthesis of secondary metabolites - Helicobacter suis
KEGG pathway hsh01110

[Modules complete in this genome]
* Cysteine biosynthesis, serine => cysteine (M00021)
* Tryptophan biosynthesis, chorismate => tryptophan (M00023)
* Threonine biosynthesis, aspartate => homoserine => threonine (M00018)
* Heme biosynthesis, plants and bacteria, glutamate => heme (M00121)
